staphylopine biosynthesis in an organism or community that the file does not name
Subsystem of agita_genomic (mishakula-group/Dechloromonas_agitata_GSM), a genome-scale metabolic model of an organism or community that the file does not name. It holds 5 reactions and 1 gene.

- L-Glutamine-c0 ⇌ D-Glutamine in the cytosol. glutamine racemase (EC 5.1.1.10, 5.1.1.1), encoded by NZ_KI912532_1_2564372_2565454. KEGG R00579; MetaNetX MNXR106589.
- L-Serine-c0 ⇌ D-Serine-c0 in the cytosol. serine racemase (EC 5.1.1.10, 5.1.1.1), encoded by NZ_KI912532_1_2564372_2565454. KEGG R00589; MetaNetX MNXR104348.
- Ornithine-c0 ⇌ D-Ornithine-c0 in the cytosol. ornithine racemase (EC 5.1.1.10, 5.1.1.1), encoded by NZ_KI912532_1_2564372_2565454. KEGG R00672; MetaNetX MNXR106636.
- L-Cysteine-c0 ⇌ D-Cysteine-c0 in the cytosol. 2-Amino-3-mercaptopropionic acid racemase (EC 5.1.1.10, 5.1.1.1), encoded by NZ_KI912532_1_2564372_2565454. KEGG R00903; MetaNetX MNXR106740.
- L-Amino acid ⇌ D-Amino acid in the cytosol. amino-acid racemase (EC 5.1.1.10, 5.1.1.1), encoded by NZ_KI912532_1_2564372_2565454. KEGG R01265; MetaNetX MNXR106895.